1263756.3 (emmamglass/Bacterial_Pathogens_GENRE_Database): Starch and sucrose metabolism
Organism: Mycoplasmoides pneumoniae 54089
3 reactions and 2 genes.
The model file names no subsystems; reactions are grouped by the subsystem or pathway that their identifiers have in BiGG, VMH, KEGG or MetaCyc, so a group may be only a fragment of its pathway.
Gene identifiers with a prefix, such as sply:Q5A_010075, appear to be sequence matches in KEGG and can belong to other species.

1. Protein-N(pai)-phosphohistidine:sugar N(pai)-phosphotransferase (rxn15449_c), EC 2.7.1.69
   Maltose + Protein N-pros-phosphohistidine <-> maltose-6-phosphate + Protein histidine  (cytosol)
   Genes: sply:Q5A_010075

2. D-xylose xylohydrolase (rxn15194_c), EC 3.2.1.37
   H2O -> beta-D-Xylose  (cytosol)
   Genes: hol:HORIV_58920

3. 1,4-Alpha-D-Glucan:1,4-Alpha-D-Glucan 6-Alpha-D-(1,4-Alpha-D-Glucano)-Transferase (rxn06095_c), EC 2.4.1.18
   Amylose <-> Starch  (cytosol)